Cholesterol metabolism in Enterococcus faecalis B4270
Subsystem of AGORA2 Enterococcus faecalis B4270, a genome-scale metabolic model of Enterococcus faecalis B4270, version 2.01. It holds 4 reactions and 5 genes.

reaction | equation | compartment | EC | gene rule | PMID
Dimethylallyltranstransferase | Dimethylallyl diphosphate + Isopentenyl diphosphate => Geranyl diphosphate + Diphosphate | cytosol | 2.5.1.1 | SQG_RS11175 and unknown genes | -
Geranyltranstransferase | Geranyl diphosphate + Isopentenyl diphosphate => Farnesyl diphosphate + Diphosphate | cytosol | 2.5.1.10 | unknown genes and SQG_RS11175 | -
Farnesyltranstransferase | Farnesyl diphosphate + Isopentenyl diphosphate => 2-trans,6-trans,10-trans-geranylgeranyl diphosphate(3-) + Diphosphate | cytosol | 2.5.1.29 | (SQG_RS16400 or SQG_RS06570) or SQG_RS06565 | -
Farnesyltranstransferase (Trans, Trans, Cis-Geranylgeranyl Diphosphate-Generating) | Farnesyl diphosphate + Isopentenyl diphosphate => Diphosphate + trans,trans,cis-Geranylgeranyl diphosphate | cytosol | 2.5.1.- | SQG_RS18250 | -